One subsystem of Path2Models BMID000000141193, a genome-scale metabolic model of Capnocytophaga ochracea (strain ATCC 27872 / DSM 7271 / JCM 12966 / VPI 2845): 22 reactions and 20 genes.
The model assigns no subsystems; reactions are grouped by the KEGG pathway of their KEGG reaction, so a group may be only a fragment of its pathway. Arrows are two-way because the pipeline did not curate directions.

1. L-tyrosine:2-oxoglutarate aminotransferase, EC 2.6.1.1, 2.6.1.5, 2.6.1.57, 2.6.1.9
   2-oxoglutarate + L-tyrosine zwitterion ⇌ 3-(4-hydroxyphenyl)pyruvate + L-glutamate  (intracellular)
   Genes: COCH_RS08185 [Coch_1623] or COCH_RS10360 [Coch_2047]

2. Prephenate:NAD+ oxidoreductase(decarboxylating), EC 1.3.1.12, 1.3.1.43, 1.3.1.52
   prephenate + NAD(+) ⇌ NADH(2-) + CO(2) + 3-(4-hydroxyphenyl)pyruvate  (intracellular)
   Genes: COCH_RS07150 [Coch_1429] or MetaCyc_GH5D_1462_MONOMER

3. Prephenate:NADP+ oxidoreductase(decarboxylating), EC 1.3.1.13, 1.3.1.43
   CO(2) + 3-(4-hydroxyphenyl)pyruvate + NADPH ⇌ NADP(+) + prephenate  (intracellular)
   Genes: COCH_RS07150 [Coch_1429] or MetaCyc_GH5D_1462_MONOMER

4. Shikimate:NADP+ 3-oxidoreductase, EC 1.1.1.25, 1.1.1.282
   H(+) + NADPH + 3-Dehydroshikimate ⇌ NADP(+) + shikimate  (intracellular)
   Genes: COCH_RS10555 [Coch_2085] or MetaCyc_GH5D_2148_MONOMER

5. ATP:shikimate 3-phosphotransferase, EC 2.7.1.71
   H(+) + 3-phosphoshikimate + ADP ⇌ ATP + shikimate  (intracellular)
   Genes: COCH_RS07710 [Coch_1534] or MetaCyc_GH5D_1575_MONOMER

6. Shikimate:pyrroloquinoline-quinone 3-oxidoreductase, EC 1.1.5.8, 1.1.99.25
   3-Dehydroshikimate + pyrroloquinoline quinol(3-) ⇌ pyrroloquinoline quinone + shikimate  (intracellular)
   Genes: COCH_RS10555 [Coch_2085]

7. shikimate:NAD+ 3-oxidoreductase, EC 1.1.1.-, 1.1.1.25, 1.1.1.282
   H(+) + NADH(2-) + 3-Dehydroshikimate ⇌ shikimate + NAD(+)  (intracellular)
   Genes: COCH_RS10555 [Coch_2085]

8. L-phenylalanine:NAD+ oxidoreductase (deaminating), EC 1.4.1.20, 1.4.1.9
   H2O + NAD(+) + L-phenylalanine ⇌ H(+) + NADH(2-) + NH4(+) + keto-phenylpyruvate  (intracellular)
   Genes: COCH_RS08185 [Coch_1623] or COCH_RS10360 [Coch_2047]

9. L-Phenylalanine:oxygen oxidoreductase (deaminating), EC 1.4.3.2
   H2O + dioxygen + L-phenylalanine ⇌ NH4(+) + keto-phenylpyruvate + hydrogen peroxide  (intracellular)
   Genes: COCH_RS08185 [Coch_1623] or COCH_RS10360 [Coch_2047]

10. L-Tyrosine:oxygen oxidoreductase (deaminating), EC 1.4.3.2
   H(+) + H2O + dioxygen + L-tyrosine zwitterion ⇌ H(+) + NH4(+) + 3-(4-hydroxyphenyl)pyruvate + hydrogen peroxide  (intracellular)
   Genes: COCH_RS08185 [Coch_1623] or COCH_RS10360 [Coch_2047]

11. L-tyrosine:pyruvate aminotransferase, EC 2.6.1.58
   pyruvate + L-tyrosine zwitterion ⇌ 3-(4-hydroxyphenyl)pyruvate + L-alanine zwitterion  (intracellular)
   Genes: COCH_RS08185 [Coch_1623] or COCH_RS10360 [Coch_2047]

12. L-phenylalanine:pyruvate aminotransferase, EC 2.6.1.58
   pyruvate + L-phenylalanine ⇌ keto-phenylpyruvate + L-alanine zwitterion  (intracellular)
   Genes: COCH_RS08185 [Coch_1623] or COCH_RS10360 [Coch_2047]

13. L-Phenylalanine:2-oxoglutarate aminotransferase, EC 2.6.1.1, 2.6.1.24, 2.6.1.42, 2.6.1.5, 2.6.1.57, 2.6.1.58, 2.6.1.60, 2.6.1.7, 2.6.1.9
   2-oxoglutarate + L-phenylalanine ⇌ keto-phenylpyruvate + L-glutamate  (intracellular)
   Genes: COCH_RS08185 [Coch_1623] or COCH_RS10360 [Coch_2047] or MetaCyc_GH5D_1670_MONOMER

14. prephenate hydro-lyase (decarboxylating; phenylpyruvate-forming), EC 1.3.1.12, 4.2.1.51, 4.2.1.91
   H(+) + prephenate ⇌ CO(2) + H2O + keto-phenylpyruvate  (intracellular)
   Genes: COCH_RS05315 [Coch_1056] or MetaCyc_GH5D_1079_MONOMER

15. L-arogenate hydro-lyase (decarboxylating; L-phenylalanine-forming), EC 4.2.1.51, 4.2.1.91
   H(+) + L-arogenate(1-) ⇌ CO(2) + H2O + L-phenylalanine  (intracellular)
   Genes: COCH_RS05315 [Coch_1056]

16. Chorismate pyruvatemutase, EC 5.4.99.5
   chorismate(2-) ⇌ prephenate  (intracellular)
   Genes: COCH_RS01165 [Coch_0228] or MetaCyc_GH5D_1079_MONOMER

17. 5-O-(1-Carboxyvinyl)-3-phosphoshikimate phosphate-lyase (chorismate-forming), EC 4.2.3.5
   chorismate(2-) + phosphate ⇌ 5-O-(1-carboxylatovinyl)-3-phosphonatoshikimate  (intracellular)
   Genes: aroC [Coch_2149] or MetaCyc_GH5D_2212_MONOMER

18. Phosphoenolpyruvate:3-phosphoshikimate 5-O-(1-carboxyvinyl)-transferase, EC 2.5.1.19
   3-phosphoshikimate + phosphoenolpyruvate ⇌ 5-O-(1-carboxylatovinyl)-3-phosphonatoshikimate + phosphate  (intracellular)
   Genes: COCH_RS07420 [Coch_1480] or MetaCyc_GH5D_1518_MONOMER

19. 3-Dehydroquinate hydro-lyase, EC 4.2.1.10
   H2O + 3-Dehydroshikimate ⇌ (-)-3-dehydroquinate  (intracellular)
   Genes: aroQ [Coch_0067] or MetaCyc_GH5D_70_MONOMER

20. 2-Dehydro-3-deoxy-D-arabino-heptonate 7-phosphate phosphate-lyase (cyclyzing), EC 4.2.3.4, 4.6.1.3
   (-)-3-dehydroquinate + phosphate ⇌ 7-phospho-2-dehydro-3-deoxy-D-arabino-heptonate  (intracellular)
   Genes: aroB [Coch_1585] or MetaCyc_GH5D_1631_MONOMER

21. Phosphoenolpyruvate:D-erythrose-4-phosphate C-(1-carboxyvinyl)transferase (phosphate hydrolysing, 2-carboxy-2-oxoethyl-forming), EC 2.5.1.54, 4.1.2.15
   H2O + D-erythrose 4-phosphate(2-) + phosphoenolpyruvate ⇌ 7-phospho-2-dehydro-3-deoxy-D-arabino-heptonate + phosphate  (intracellular)

22. 3-dehydroshikimate hydro-lyase, EC 4.2.1.118
   3-Dehydroshikimate ⇌ H2O + 3,4-dihydroxybenzoate  (intracellular)

Genes: COCH_RS08185, COCH_RS10360, MetaCyc_GH5D_1670_MONOMER, aroC, MetaCyc_GH5D_2212_MONOMER, COCH_RS01165, MetaCyc_GH5D_1079_MONOMER, COCH_RS05315, COCH_RS07150, MetaCyc_GH5D_1462_MONOMER, COCH_RS07420, MetaCyc_GH5D_1518_MONOMER, COCH_RS07710, MetaCyc_GH5D_1575_MONOMER, COCH_RS10555, MetaCyc_GH5D_2148_MONOMER, aroQ, MetaCyc_GH5D_70_MONOMER, aroB, MetaCyc_GH5D_1631_MONOMER

Subsystem: Phenylalanine, tyrosine and tryptophan biosynthesis